Thiamine metabolism in Staphylococcus lugdunensis HKU09-01
Subsystem of AGORA 1.03 Staphylococcus lugdunensis HKU09-01, a genome-scale metabolic model of Staphylococcus lugdunensis HKU09-01. It holds 12 reactions and 12 genes.

reaction | equation | compartment | EC | gene rule | PMID
AHMMPS: 4-amino-5-hydroxymethyl-2-methylpyrimidine synthetase | 5-amino-1-(5-phospho-D-ribosyl)imidazole + H2O -> 4-Amino-5-hydroxymethyl-2-methylpyrimidine + glycolaldehyde + 0.5 O2 + phosphate | cytosol | - | g.3016.peg.2449 | -
HMPK1: hydroxymethylpyrimidine kinase (ATP) | 4-Amino-5-hydroxymethyl-2-methylpyrimidine + ATP -> 4-Amino-2-methyl-5-phosphomethylpyrimidine + ADP + H+ | cytosol | 2.7.1.49 | 698737.3.peg.911 | -
PMPK: phosphomethylpyrimidine kinase | 4-Amino-2-methyl-5-phosphomethylpyrimidine + ATP -> 2-Methyl-4-amino-5-hydroxymethylpyrimidine diphosphate + ADP | cytosol | 2.7.4.7 | 698737.3.peg.911 | -
TMPPP: thiamine-phosphate diphosphorylase | 2-Methyl-4-amino-5-hydroxymethylpyrimidine diphosphate + 4-Methyl-5-(2-phosphoethyl)-thiazole + H+ -> Diphosphate + Thiamin monophosphate | cytosol | 2.5.1.3 | 698737.3.peg.489 or 698737.3.peg.913 | -
TMPK: thiamine-phosphate kinase | ATP + Thiamin monophosphate -> ADP + Thiamine diphosphate | cytosol | 2.7.4.16 | g.3016.peg.1886 | -
AMPMS2: 4-amino-2-methyl-5-phosphomethylpyrimidine synthetase | 5-amino-1-(5-phospho-D-ribosyl)imidazole + H2O + NAD+ -> 4-Amino-2-methyl-5-phosphomethylpyrimidine + 2 Formate + 3 H+ + NADH | cytosol | - | 698737.3.peg.630 | -
GLYO: Glycine oxidase | Glycine + O2 -> Hydrogen peroxide + Iminoglycine | cytosol | - | g.3016.peg.1087 | -
GLYO1i: GLYO1 | Glycine + H2O + O2 -> glyoxylate + Hydrogen peroxide + Ammonium | cytosol | - | g.3016.peg.1087 | -
THZPSN: thiazole phosphate synthesis | ATP + L-cysteine + 1-deoxy-D-xylulose 5-phosphate + L-tyrosine -> 4-Hydroxy-benzyl alcohol + 4-Methyl-5-(2-phosphoethyl)-thiazole + L-alanine + AMP + CO2 + H2O + H+ + Diphosphate | cytosol | - | 698737.3.peg.486 | -
TMDPK: Thiamin Pyrophosphokinase (Ec 2.7.6.2) | ATP + Thiamin -> AMP + H+ + Thiamine diphosphate | cytosol | 2.7.6.2 | g.3016.peg.963 | -
TMN: thiaminase | H2O + Thiamin -> 4-Amino-5-hydroxymethyl-2-methylpyrimidine + 4-Methyl-5-(2-hydroxyethyl)-thiazole + H+ | cytosol | 3.5.99.2 | g.3016.peg.2260 or g.3016.peg.1252 | -
HETZK: hydroxyethylthiazole kinase | 4-Methyl-5-(2-hydroxyethyl)-thiazole + ATP -> 4-Methyl-5-(2-phosphoethyl)-thiazole + ADP + H+ | cytosol | 2.7.1.50 | g.3016.peg.2396 | -